iNJ661_biomass9_plus_vitamins_0.052 (SBRG/MetPath): Redox Metabolism
Organism: Mycobacterium tuberculosis H37Rv
35 reactions and 43 genes.

reaction | equation | compartment | EC | gene rule | PMID
catalase | 2 Hydrogen peroxide → 2 H2O + O2 | cytosol | 1.11.1.6 | katG [Rv1908c] | -
carbon monoxide dehydrogenase acetyl CoA synthase 2 | Carbon monoxide CO + 2 ferredoxin oxidized 24Fe 4S + H2O ⇌ CO2 + 2 ferredoxin reduced 24Fe 4S + 2 H | cytosol | - | Rv0373c and Rv0374c and Rv0375c | -
Cyanide sulfurtransferase | Hydrogen cyanide CHN + Thiosulfate → H + Sulfite + Thiocyanate CNS | cytosol | 2.8.1.1 | sseA [Rv3283] | -
Thiosulfate Sulfurtransferase | Hydrogen cyanide CHN + Thiosulfate ⇌ H + Sulfite + Thiocyanate CNS | cytosol | 2.8.1.1 | sseB [Rv2291] | -
cytochrome c reductase ubiquinol 2 protons | 2 Ferricytochrome c [cytosol] + 2 H [cytosol] + Ubiquinol [cytosol] → 2 Ferrocytochrome c [cytosol] + Ubiquinone [cytosol] + 2 H [extra_organism] | several | 1.10.2.2 | qcrC [Rv2194] and qcrA [Rv2195] and qcrB [Rv2196] | -
cytochrome oxidase bd ubiquinol 8 2 protons | 2 H [cytosol] + 0.5 O2 [cytosol] + Ubiquinol 8 [cytosol] → H2O [cytosol] + Ubiquinone 8 [cytosol] + 2 H [extra_organism] | several | - | cydC [Rv1620c] and cydD [Rv1621c] and cydB [Rv1622c] and cydA [Rv1623c] | -
cytochrome oxidase bd menaquinol 8 2 protons | 2 H [cytosol] + Menaquinol 8 [cytosol] + 0.5 O2 [cytosol] → H2O [cytosol] + Menaquinone 8 [cytosol] + 2 H [extra_organism] | several | - | cydC [Rv1620c] and cydD [Rv1621c] and cydB [Rv1622c] and cydA [Rv1623c] | -
Mycobactin Fe transfer | Iron II mycobactin T ⇌ Fe2 + mycobactin T | cytosol | - | - | -
ferredoxin oxidoreductase | Reduced ferredoxin + Nicotinamide adenine dinucleotide phosphate ⇌ Oxidized ferredoxin + H + Nicotinamide adenine dinucleotide phosphate reduced | cytosol | - | Rv2454c and Rv2455c | -
glutathione synthetase | ATP + gamma L Glutamyl L cysteine + Glycine → ADP + Reduced glutathione + H + Phosphate | cytosol | 6.3.2.3 | - | -
mycothiol reductase glutathione exchange | Oxidized glutathione + 2 mycothiol reduced ⇌ 2 Reduced glutathione + mycothiol oxidized dimer | cytosol | - | mtr [Rv2855] | -
mycothiol reductase nadp dependent | 2 mycothiol reduced + Nicotinamide adenine dinucleotide phosphate ⇌ H + mycothiol oxidized dimer + Nicotinamide adenine dinucleotide phosphate reduced | cytosol | - | mtr [Rv2855] | -
1D myo inositol 2 Acetamido 2 deoxy D glucopyranoside synthesis | N Acetyl D glucosamine + 1D myo Inositol 1 phosphate → 1D myo inositol 2 Acetamido 2 deoxy D glucopyranoside + Phosphate | cytosol | - | mshA [Rv0486] | -
1D myo inositol 2 Acetamido 2 deoxy D glucopyranoside deacetylase | H2O + 1D myo inositol 2 Acetamido 2 deoxy D glucopyranoside → Acetate + 1D myo inositol 2 deoxy D glucopyranoside | cytosol | - | mshB [Rv1170] | -
cys 1D myo inositol 2 deoxy D glucopyranoside synthase | ATP + L Cysteine + 1D myo inositol 2 deoxy D glucopyranoside → AMP + cys 1D myo inositol 2 deoxy D glucopyranoside + 2 H + Diphosphate | cytosol | - | mshC [Rv2130c] | -
mycothiol synthase | Acetyl CoA + cys 1D myo inositol 2 deoxy D glucopyranoside → Coenzyme A + mycothiol reduced | cytosol | - | mshD [Rv0819] | -
conjugated mycothiol synthesis | bimane + mycothiol reduced → bimane conjugated mycothiol mtb + 2 H | cytosol | - | - | -
conjugated glutathione amidase Mtb | bimane conjugated mycothiol mtb + H2O → acetyl cystine bimane + 1D myo inositol 2 deoxy D glucopyranoside | cytosol | - | mca [Rv1082] | -
mycothiol dependent formaldehyde dehydrogenase | mycothiol conjugated methanol + Nicotinamide adenine dinucleotide ⇌ H + mycothiol conjugated aldehyde + Nicotinamide adenine dinucleotide reduced | cytosol | - | Rv1895 | -
mshfaldox hydrolysis Mtb | H2O + mycothiol conjugated aldehyde → Formate + H + mycothiol reduced | cytosol | - | - | -
Formate hydrogen lyase | Formate + H → CO2 + H2 | cytosol | - | hycD [Rv0084] | -
formyl coa CoA ligase | ATP + Coenzyme A + Formate ⇌ AMP + Formyl CoA + Diphosphate | cytosol | - | - | -
formyl coa hydrolase | Formyl CoA + H2O → Coenzyme A + Formate + H | cytosol | 3.1.2.10 | tesB2 [Rv2605c] | -
NADH dehydrogenase | H + Nicotinamide adenine dinucleotide reduced + Ubiquinone ⇌ Nicotinamide adenine dinucleotide + Ubiquinol | cytosol | 1.6.99.3 | Rv0082 and nuoA [Rv3145] and nuoB [Rv3146] and nuoC [Rv3147] and nuoD [Rv3148] and nuoE [Rv3149] and nuoF [Rv3150] and nuoH [Rv3152] and nuoI [Rv3153] and nuoJ [Rv3154] and nuoK [Rv3155] and nuoL [Rv3156] and nuoM [Rv3157] and nuoN [Rv3158] | -
NADH dehydrogenase ubiquinone 8 | H + Nicotinamide adenine dinucleotide reduced + Ubiquinone 8 → Nicotinamide adenine dinucleotide + Ubiquinol 8 | cytosol | 1.6.5.3 | Rv0082 and nuoA [Rv3145] and nuoB [Rv3146] and nuoC [Rv3147] and nuoD [Rv3148] and nuoE [Rv3149] and nuoF [Rv3150] and nuoH [Rv3152] and nuoI [Rv3153] and nuoJ [Rv3154] and nuoK [Rv3155] and nuoL [Rv3156] and nuoM [Rv3157] and nuoN [Rv3158] | -
peroxynitrite formation spontanous | Nitric oxide NO + Superoxide anion → Nitrate | cytosol | - | - | -
Peroxidase multiple substrates | Hydrogen peroxide + Methanol → Formaldehyde + 2 H2O | cytosol | 1.11.1.7 | katG [Rv1908c] | -
aldehyde dehydrogenase formaldehyde NAD | Formaldehyde + H2O + Nicotinamide adenine dinucleotide → Formate + 2 H + Nicotinamide adenine dinucleotide reduced | cytosol | 1.2.1.1 | mscR [Rv2259] or Rv1895 or adhC [Rv3045] | -
Quinone reductase | H + Nicotinamide adenine dinucleotide phosphate reduced + Ubiquinone ⇌ Nicotinamide adenine dinucleotide phosphate + Ubiquinol | cytosol | 1.6.5.5 | Rv3777 | -
carboxymycobactin Fe3 loading | carboxymycobactin T R8 carbon final carbon is carboxyl group [cytosol] + Fe3 [extra_organism] → iron III chelated carboxymycobactin T R8 carbon final carbon is carboxyl group [cytosol] | several | - | - | -
carboxymycobactin Fe3 unloading | iron III chelated carboxymycobactin T R8 carbon final carbon is carboxyl group → carboxymycobactin T R8 carbon final carbon is carboxyl group + Fe3 | cytosol | - | - | -
Fe III reduction | Flavin adenine dinucleotide reduced + 2 Fe3 → Flavin adenine dinucleotide oxidized + 2 Fe2 + 2 H | cytosol | - | - | -
carbon monoxide dehydrogenase acetyl CoA synthase 2 | Oxidized adrenal ferredoxin UK + 2 Carbon monoxide CO + 2 H2O → Reduced adrenal ferredoxin UKH2 + 2 CO2 + 2 H | cytosol | - | Rv0373c and Rv0374c and Rv0375c | -
ferredoxin oxidoreductase | Reduced adrenal ferredoxin UKH2 + 2 Nicotinamide adenine dinucleotide phosphate ⇌ Oxidized adrenal ferredoxin UK + 2 Nicotinamide adenine dinucleotide phosphate reduced | cytosol | 1.18.1.6 | fprA [Rv3106] or fprB [Rv0886] | -
ferredoxin oxidoreductase | Reduced adrenal ferredoxin UKH2 + 2 Nicotinamide adenine dinucleotide ⇌ Oxidized adrenal ferredoxin UK + 2 Nicotinamide adenine dinucleotide reduced | cytosol | - | fprA [Rv3106] or fprB [Rv0886] | -

Genes: mscR, Rv1895, adhC, katG, mshC, Rv0373c, Rv0374c, Rv0375c, sseA, qcrC, qcrA, qcrB, cydC, cydD, cydB, cydA, tesB2, hycD, fprA, fprB, Rv2454c, Rv2455c, mshA, mshB, mca, mshD, mtr, Rv0082, nuoA, nuoB, nuoC, nuoD, nuoE, nuoF, nuoH, nuoI, nuoJ, nuoK, nuoL, nuoM, nuoN, Rv3777, sseB